filtered-Reactions.tbl (DriesClose/Validation-PaRMMoSaHN): fluoroacetate and fluorothreonine biosynthesis
Organism: an organism or community that the file does not name
11 reactions and 1 gene.

1. Adenosine:phosphate alpha-D-ribosyltransferase (rxn01138_c0), EC 2.4.2.1
   Phosphate + Adenosine ⇌ Adenine + Ribose 1-phosphate  (cytosol)
   Genes: KMAKEL_05730

2. Deoxyadenosine:orthophosphate ribosyltransferase (rxn01859_c0), EC 2.4.2.1
   Phosphate + Deoxyadenosine ⇌ Adenine + deoxyribose-1-phosphate  (cytosol)
   Genes: KMAKEL_05730

3. Deoxyguanosine:orthophosphate ribosyltransferase (rxn01446_c0), EC 2.4.2.1
   Phosphate + Deoxyguanosine ⇌ Guanine + deoxyribose-1-phosphate  (cytosol)
   Genes: KMAKEL_05730

4. guanosine:phosphate alpha-D-ribosyltransferase (rxn01548_c0), EC 2.4.2.1
   Phosphate + Guanosine ⇌ Ribose 1-phosphate + Guanine  (cytosol)
   Genes: KMAKEL_05730

5. inosine:phosphate alpha-D-ribosyltransferase (rxn01358_c0), EC 2.4.2.1
   Phosphate + Inosine ⇌ Ribose 1-phosphate + HYXN  (cytosol)
   Genes: KMAKEL_05730

6. Deoxyinosine:orthophosphate ribosyltransferase (rxn01985_c0), EC 2.4.2.1
   Phosphate + Deoxyinosine ⇌ HYXN + deoxyribose-1-phosphate  (cytosol)
   Genes: KMAKEL_05730

7. deoxyuridine:orthophosphate 2-deoxy-D-ribosyltransferase (rxn01799_c0), EC 2.4.2.1
   Phosphate + Deoxyuridine ⇌ Uracil + deoxyribose-1-phosphate  (cytosol)
   Genes: KMAKEL_05730

8. purine-nucleoside:phosphate ribosyltransferase (rxn01684_c0), EC 2.4.2.1
   Phosphate + Nebularine ⇌ Ribose 1-phosphate + Purine  (cytosol)
   Genes: KMAKEL_05730

9. N-Ribosylnicotinamide:orthophosphate ribosyltransferase (rxn01646_c0), EC 2.4.2.1
   Phosphate + N-Ribosylnicotinamide → H+ + Ribose 1-phosphate + Nicotinamide  (cytosol)
   Genes: KMAKEL_05730

10. Nicotinate D-ribonucleoside:orthophosphate ribosyltransferase (rxn01647_c0), EC 2.4.2.1
   Phosphate + Nicotinate D-ribonucleoside → H+ + Ribose 1-phosphate + Niacin  (cytosol)
   Genes: KMAKEL_05730

11. Xanthosine:orthophosphate ribosyltransferase (rxn01649_c0), EC 2.4.2.1
   Phosphate + Xanthosine → Ribose 1-phosphate + XAN  (cytosol)
   Genes: KMAKEL_05730